iSS1393 (opencobra/cobratoolbox): Triacylglycerol Synthesis
Organism: Mus musculus
13 reactions and 24 genes.

1. dihydroxyacetone phosphate acyltransferase
   Dihydroxyacetone phosphate + R total Coenzyme A → CoA + acyl-dihydroxyacetone phosphate  (cytosol)
   Genes: Gnpat

2. dihydroxyacetone phosphate acyltransferase
   R total Coenzyme A + Dihydroxyacetone phosphate → CoA + acyl-dihydroxyacetone phosphate  (peroxisome)
   Genes: Gnpat

3. glycerol-3-phosphate acyltransferase
   R total Coenzyme A + Glycerol 3-phosphate → CoA + lysophosphatidic acid  (cytosol)
   Genes: Gpam

4. 1-acylglycerol-3-phosphate O-acyltransferase 1
   R total 2 coenzyme A + lysophosphatidic acid → CoA + phosphatidate(2-)  (cytosol)
   Genes: Agpat5 or Agpat3 or Agpat3 or Agpat1 or Agpat2 or Agpat4 or Gpat4

5. phosphatidic acid phosphatase
   H2O + phosphatidate(2-) → phosphate + diglyceride  (cytosol)
   Genes: Plpp3 or Plpp1 or Plpp2 or Plpp1

6. diacylglycerol acyltransferase
   R total 3 Coenzyme A + diglyceride → CoA + triglyceride  (cytosol)
   Genes: Dgat1 or Dgat2

7. lipase
   H2O + triglyceride → H+ + R total 3 position + diglyceride  (cytosol)
   Genes: Lpl

8. lipase
   H2O + diglyceride → H+ + R total + monoacylglycerol 2  (cytosol)
   Genes: Lpl

9. lipase
   H2O + monoacylglycerol 2 → H+ + R total 2 position + Glycerol  (cytosol)
   Genes: Mgll or Mgll

10. monoacylglycerol acyltransferase
   R total Coenzyme A + monoacylglycerol 2 → CoA + diglyceride  (cytosol)
   Genes: Mogat2 or Mogat1

11. glycerol-3-phosphate acyltransferase
   R total Coenzyme A + Glycerol 3-phosphate → CoA + lysophosphatidic acid  (mitochondrion)
   Genes: Gpam

12. phospholipase
   H2O + phosphatidylglycerol(1-) → H+ + 1 acyl phosphoglycerol + R total 2 position  (extracellular space)
   Genes: Pla2g3

13. lipase
   H2O + triglyceride → H+ + diglyceride + R total 3 position  (extracellular space)
   Genes: Lipg or Lipf or Pnlip or Pnliprp1 or Lipc or Pnliprp2